Cardiolipin Biosynthesis CL(15:1(9Z)/15:1(11Z)/15:1(11Z)/23:1(9Z)) (SMP0011247, PW012105)

Organism: Saccharomyces cerevisiae
Category: Metabolic

Summary
The biosynthesis of cardiolipin (CL) begins in the endoplasmic reticulum. Glycerone phosphate interacts with an NADPH resulting in the release of NADP and glycerol 3-phosphate. Glycerol 3-phosphate reacts with glycerol-3-phosphate O-acyltransferase resulting in the release of 1-acyl-sn-glycerol 3-phosphate (lysophosphatidic acid or LysoPA). The resulting compound reacts with an acyl-CoA via lysophosphatidate acyltransferase, resulting in the release of a phosphatidic acid (PA or 1,2-diacyl-sn-glycerol 3-phosphate). Phosphatidic acid is transported to the mitochondrial outer membrane. Once in, it gets transported into the mitochondrial inner membrane. The phosphatidic acid reacts with cytidine triphosphate through a phosphatidate cytidyltransferase resulting in the release of a CDP-diacylglycerol (CDP-DG). The resulting compound reacts with a glycerol 3-phosphate through a CDP-diacylglycerol-glycerol-3-phosphate 3-phosphatidyltransferase resulting in the release of cytidine monophosphate and phosphatidylglycerophosphate (PGP). PGP reacts with phosphatidylglycerophosphatase GEP4 resulting in the release of phosphatidylglycerol (PG). PG reacts with a CDP-DG through a cardiolipin synthase resulting in the release of CL and cytidine monophosphate. Cardiolipin remodelling begins with the removal of an acyl chain to form 1-monolysocardiolipin (1-MLCL) via the lipase Cld1p. This is followed by the enzyme Taz1p transferring an acyl chain from a phospholipid (e.g. phosphatidylcholine) to reform cardiolipin.

Steps
1. Hydrogen Ion + Glycerone phosphate + NADPH => NADP + Glycerol 3-phosphate
2. (2E)-Hexadecenoyl-CoA + Glycerol 3-phosphate => Coenzyme A + 1-palmitoylglycerol 3-phosphate; catalyst: Glycerol-3-phosphate O-acyltransferase (GPT2, SCT1)
3. Palmityl-CoA + 1-palmitoylglycerol 3-phosphate => Coenzyme A + PA(15:1(9Z)/15:1(11Z)); catalyst: oleoyl-CoA: lysophosphatidate acyltransferase (LOA1, ALE1, TGL4, SLC1, TGL5)
4. Transport: PA(15:1(9Z)/15:1(11Z)) [Mitochondrial Outer Membrane] => PA(15:1(9Z)/15:1(11Z)) [Inner Membrane]; transporter: Ups1/Mdm35p heterodimer (UPS1, MDM35)
5. Transport: PA(15:1(9Z)/15:1(11Z)) [Endoplasmic Reticulum] => PA(15:1(9Z)/15:1(11Z)) [Mitochondrial Outer Membrane]; transporter: ERMES COMPLEX (MMM1, MDM12, MDM10, MDM34)
6. PA(15:1(9Z)/15:1(11Z)) + Cytidine triphosphate + Hydrogen Ion => CDP-DG(15:1(9Z)/15:1(11Z)) + Pyrophosphate; catalyst: Phosphatidate cytidylyltransferase (CDS1, TAM41); EC 2.7.7.41
7. CDP-DG(15:1(9Z)/15:1(11Z)) + Glycerol 3-phosphate => Cytidine monophosphate + Hydrogen Ion + PGP(15:1(9Z)/15:1(11Z)); catalyst: CDP-diacylglycerol--glycerol-3-phosphate 3-phosphatidyltransferase (PGS1); EC 2.7.8.5
8. Water + PGP(15:1(9Z)/15:1(11Z)) => PG(15:1(9Z)/15:1(11Z)) + Phosphate; catalyst: Phosphatidylglycerophosphatase GEP4, mitochondrial (GEP4); EC 3.1.3.27
9. PG(15:1(9Z)/15:1(11Z)) + CDP-DG(15:1(11Z)/23:1(9Z)) => Cytidine monophosphate + Hydrogen Ion + CL(15:1(9Z)/15:1(11Z)/15:1(11Z)/23:1(9Z)); catalyst: Cardiolipin synthase (CMP-forming) (CRD1); EC 2.7.8.41
10. CL(15:1(9Z)/15:1(11Z)/15:1(11Z)/23:1(9Z)) => CL(15:1(9Z)/15:1(11Z)/15:1(11Z)/23:1(9Z)) (the change is not specified)
11. CL(15:1(9Z)/15:1(11Z)/15:1(11Z)/23:1(9Z)) => 1-MLCL(0:0/16:0/16:0/16:0); catalyst: lipase Cldp1 (CENPK1137D_3078)
12. 1-MLCL(0:0/16:0/16:0/16:0) => 2-MLCL(16:0/16:0/16:0/0:0)
13. 2-MLCL(16:0/16:0/16:0/0:0) => 2-MLCL(16:0/16:0/16:0/0:0) (the change is not specified)
14. 2-MLCL(16:0/16:0/16:0/0:0) => CL(15:1(9Z)/15:1(11Z)/15:1(11Z)/23:1(9Z)); catalyst: transacylase Taz1p (CENPK1137D_1833)

Proteins
Glycerol-3-phosphate O-acyltransferase 2 (GPT2, P36148); Glycerol-3-phosphate O-acyltransferase 1 (SCT1, P32784); acyl-CoA:lyso-phospholipid acyltransferase (ALE1, Q08548); Probable 1-acyl-sn-glycerol-3-phosphate acyltransferase (SLC1, P33333); Lipase 4 (TGL4, P36165); Lysophosphatidic acid:oleoyl-CoA acyltransferase 1 (LOA1, Q06508); Lipase 5 (TGL5, Q12043); CDP-diacylglycerol--glycerol-3-phosphate 3-phosphatidyltransferase (PGS1, P25578); Phosphatidate cytidylyltransferase, mitochondrial (TAM41, P53230); Phosphatidylglycerophosphatase GEP4, mitochondrial (GEP4, P38812); Protein UPS1, mitochondrial (UPS1, Q05776); Mitochondrial distribution and morphology protein 34 (MDM34, P53083); Phosphatidate cytidylyltransferase (CDS1, P38221); Mitochondrial distribution and morphology protein 35 (MDM35, O60200); Maintenance of mitochondrial morphology protein 1 (MMM1, P41800); Mitochondrial distribution and morphology protein 10 (MDM10, P18409); Mitochondrial distribution and morphology protein 12 (MDM12, Q92328); Cardiolipin synthase (CMP-forming) (CRD1, Q07560); lipase Cldp1 (CENPK1137D_3078, N1P9W4); transacylase Taz1p (CENPK1137D_1833, N1NWI7)

Metabolites
(2E)-Hexadecenoyl-CoA; 1-MLCL(0:0/16:0/16:0/16:0); 1-palmitoylglycerol 3-phosphate; 2-MLCL(16:0/16:0/16:0/0:0); CDP-DG(15:1(11Z)/23:1(9Z)); CDP-DG(15:1(9Z)/15:1(11Z)); CL(15:1(9Z)/15:1(11Z)/15:1(11Z)/23:1(9Z)); Coenzyme A; Cytidine monophosphate; Cytidine triphosphate; Glycerol 3-phosphate; Glycerone phosphate; Hydrogen Ion; NADP; NADPH; PA(15:1(9Z)/15:1(11Z)); PG(15:1(9Z)/15:1(11Z)); PGP(15:1(9Z)/15:1(11Z)); Palmityl-CoA; Phosphate; Pyrophosphate; Water